# Cardiolipin Biosynthesis CL(i-14:0/17:0/19:0/23:0) (SMP0317490)

Organism: Mus musculus
Category: Metabolite Pathway / Metabolic

## Description
Cardiolipin (CL) is an important component of the inner mitochondrial membrane where it constitutes about 20% of the total lipid composition. It is essential for the optimal function of numerous enzymes that are involved in mitochondrial energy metabolism (Wikipedia). Cardiolipin biosynthesis occurs mainly in the mitochondria, but there also exists an alternative synthesis route for CDP-diacylglycerol that takes place in the endoplasmic reticulum. This second route may supplement this pathway. All membrane-localized enzymes are coloured dark green in the image. First, dihydroxyacetone phosphate (or glycerone phosphate) from glycolysis is used by the cytosolic enzyme glycerol-3-phosphate dehydrogenase [NAD(+)] to synthesize sn-glycerol 3-phosphate. Second, the mitochondrial outer membrane enzyme glycerol-3-phosphate acyltransferase esterifies an acyl-group to the sn-1 position of sn-glycerol 3-phosphate to form 1-acyl-sn-glycerol 3-phosphate (lysophosphatidic acid or LPA). Third, the enzyme 1-acyl-sn-glycerol-3-phosphate acyltransferase converts LPA into phosphatidic acid (PA or 1,2-diacyl-sn-glycerol 3-phosphate) by esterifying an acyl-group to the sn-2 position of the glycerol backbone. PA is then transferred to the inner mitochondrial membrane to continue cardiolipin synthesis. Fourth, magnesium-dependent phosphatidate cytidylyltransferase catalyzes the conversion of PA into CDP-diacylglycerol. Fifth, CDP-diacylglycerol--glycerol-3-phosphate 3-phosphatidyltransferase synthesizes phosphatidylglycerophosphate (PGP). Sixth, phosphatidylglycerophosphatase and protein-tyrosine phosphatase dephosphorylates PGP to form phosphatidylglycerol (PG). Last, cardiolipin synthase catalyzes the synthesis of cardiolipin by transferring a phosphatidyl group from a second CDP-diacylglycerol to PG. It requires a divalent metal cation cofactor.

## References
PMID 3027100, PMID 3755721, PMID 3015943, PMID 1721057, PMID 16682971, PMID 16141072